Shewanella_amazonensis_SB2B_SEED_model (yw595/SEED): Pyruvate metabolism I: anaplerotic reactions, PEP
Organism: Shewanella amazonensis SB2B
6 reactions and 8 genes.

1. Oxaloacetate carboxy-lyase, EC 4.1.1.3
   Oxaloacetate + H+ -> CO2 + Pyruvate  (cytosol)
   Genes: peg.1090 and peg.1091 and peg.1092

2. ATP:pyruvate O2-phosphotransferase, EC 2.7.1.40
   ATP + Pyruvate <-> ADP + Phosphoenolpyruvate  (cytosol)
   Genes: peg.1875

3. ATP:pyruvate,water phosphotransferase, EC 2.7.9.2
   H2O + ATP + Pyruvate -> Phosphate + AMP + Phosphoenolpyruvate + H+  (cytosol)
   Genes: peg.2145

4. (S)-Malate:NADP+ oxidoreductase(oxaloacetate-decarboxylating), EC 1.1.1.39
   NAD + L-Malate -> NADH + CO2 + Pyruvate  (cytosol)
   Genes: peg.2705

5. (S)-Malate:NADP+ oxidoreductase(oxaloacetate-decarboxylating), EC 1.1.1.39
   NADP + L-Malate -> NADPH + CO2 + Pyruvate  (cytosol)
   Genes: peg.466

6. ATP:oxaloacetate carboxy-lyase (transphosphorylating), EC 4.1.1.49
   ATP + Oxaloacetate + H+ -> ADP + CO2 + Phosphoenolpyruvate  (cytosol)
   Genes: peg.175